A KEGG organism pathway
Organism: Agrococcus sp. SCSIO52902
Genes are placed on KEGG's reference pathway by orthology. The organism may not use every step.
Only part of this genome's gene assignments is listed here.

Reactions:
[Protein]-S8-aminomethyldihydrolipoyllysine + Tetrahydrofolate <=> Dihydrolipoylprotein + 5,10-Methylenetetrahydrofolate + Ammonia (R04125, EC 2.1.2.10). Catalysed by glycine cleavage system T protein (aminomethyltransferase): gcvT (MU522_00680).

The pathway described above: Lipoic acid metabolism - Agrococcus sp. SCSIO52902
KEGG pathway agri00785
Class: Metabolism > Metabolism of cofactors and vitamins
